Lysine degradation - Saccharolobus sp. E5-1-F
KEGG pathway sule00310
Organism: Saccharolobus sp. E5-1-F (Prokaryotes > Archaea > Thermoproteota > Saccharolobus)
Derived from the reference map by orthology, which does not show that the pathway is active here.
Class: Metabolism > Amino acid metabolism

Reactions:
* Crotonoyl-CoA => (S)-3-Hydroxybutanoyl-CoA. (S)-3-Hydroxybutanoyl-CoA <=> Crotonoyl-CoA + H2O (R03026, EC 4.2.1.17). Catalysed by enoyl-CoA hydratase: GFS03_00940.
* Acetoacetyl-CoA => Acetyl-CoA. 2 Acetyl-CoA <=> CoA + Acetoacetyl-CoA (R00238, EC 2.3.1.9). Catalysed by acetyl-CoA C-acetyltransferase: GFS03_09000, GFS03_13080, GFS03_00595, GFS03_00935, GFS03_02415, GFS03_05945, GFS03_05950.
* Enzyme N6-(dihydrolipoyl)lysine => Enzyme N6-(lipoyl)lysine. Enzyme N6-(dihydrolipoyl)lysine + NAD+ <=> Enzyme N6-(lipoyl)lysine + NADH + H+ (R07618, EC 1.8.1.4). Catalysed by dihydrolipoyl dehydrogenase: GFS03_01235, GFS03_06345.
